One subsystem of 33029.14 (emmamglass/ProbioticsAndWomensHealth), a genome-scale metabolic model of Anaerococcus hydrogenalis: 14 reactions and 20 genes.
The model file names no subsystems; reactions are grouped by the subsystem or pathway that their identifiers have in BiGG, VMH, KEGG or MetaCyc, so a group may be only a fragment of its pathway.
Identifiers like apr:Apre_1404 are KEGG genes, often of other species, which seem to stand in for this genome's matching genes.

1. L-Alanine:NAD+ oxidoreductase (deaminating), EC 1.4.1.1
   H2O + NAD + L-Alanine ⇌ NADH + NH3 + Pyruvate + H+  (cytosol)
   Genes: apr:Apre_1404

2. 1-Pyrroline-5-Carboxylate Dehydrogenase, EC 1.5.1.12
   2 H2O + NAD + 1-Pyrroline-5-carboxylate ⇌ NADH + L-Glutamate + H+  (cytosol)

3. Glucosamine--Fructose-6-Phosphate Aminotransferase (Isomerizing), EC 2.6.1.16
   D-fructose-6-phosphate + L-Glutamine ⇌ D-Glucosamine phosphate + L-Glutamate  (cytosol)
   Genes: apr:Apre_0021

4. Glutamate-Ammonia Ligase, EC 6.3.1.2
   ATP + NH3 + L-Glutamate → ADP + Phosphate + L-Glutamine + H+  (cytosol)
   Genes: apr:Apre_0442

5. GOGAT, EC 1.4.1.13
   NADP + 2 L-Glutamate ⇌ NADPH + 2-Oxoglutarate + L-Glutamine + H+  (cytosol)
   Genes: str:Sterm_0793 or apr:Apre_0550 or bbay:A4V04_07485

6. Glutamate Dehydrogenase 2, EC 1.4.1.3, 1.4.1.4
   H2O + NADP + L-Glutamate ⇌ NADPH + NH3 + 2-Oxoglutarate + H+  (cytosol)
   Genes: str:Sterm_0793 or apr:Apre_0550 or bbay:A4V04_07485

7. L-Glutamate:NAD+ oxidoreductase (deaminating), EC 1.4.1.2, 1.4.1.3, 1.4.1.4
   H2O + NAD + L-Glutamate ⇌ NADH + NH3 + 2-Oxoglutarate + H+  (cytosol)
   Genes: ped:ING2D1G_1322

8. GLUN, EC 3.5.1.2, 3.5.1.38, 6.3.5.4
   H2O + L-Glutamine → NH3 + L-Glutamate  (cytosol)
   Genes: phar:NCTC13077_01036 or ctc:CTC_01706 or nis:NIS_0499 or haxi:HAALTHF_04080n or nap:C3L23_03640 or phar:NCTC13077_01579

9. Aspartate Racemase, EC 5.1.1.13
   L-Aspartate ⇌ D-Aspartate  (cytosol)
   Genes: asan:AWM72_02740

10. 2-(Nomega-L-arginino)succinate arginine-lyase (fumarate-forming), EC 4.3.2.1
   L-Argininosuccinate ⇌ L-Arginine + Fumarate  (cytosol)
   Genes: amij:EQM06_11680 or dav:DESACE_00540

11. L-Aspartate ammonia-lyase, EC 3.5.1.38, 4.3.1.1
   L-Aspartate ⇌ NH3 + Fumarate  (cytosol)
   Genes: apr:Apre_0092

12. L-Aspartate:ammonia ligase (AMP-forming), EC 6.3.1.1, 6.3.5.4
   ATP + NH3 + L-Aspartate → L-Asparagine + PPi + AMP + 2 H+  (cytosol)
   Genes: apr:Apre_1444

13. ASNN, EC 3.5.1.1, 3.5.1.38
   H2O + L-Asparagine → NH3 + L-Aspartate  (cytosol)
   Genes: frc:KX01_641

14. ARGSS, EC 6.3.4.5
   ATP + L-Aspartate + Citrulline → PPi + AMP + 2 H+ + L-Argininosuccinate  (cytosol)
   Genes: apr:Apre_0487

Genes: apr:Apre_0021, apr:Apre_0442, str:Sterm_0793, apr:Apre_0550, bbay:A4V04_07485, phar:NCTC13077_01036, ctc:CTC_01706, nis:NIS_0499, haxi:HAALTHF_04080n, nap:C3L23_03640, phar:NCTC13077_01579, asan:AWM72_02740, ped:ING2D1G_1322, apr:Apre_1404, amij:EQM06_11680, dav:DESACE_00540, apr:Apre_1444, apr:Apre_0487, frc:KX01_641, apr:Apre_0092

Subsystem: Alanine, aspartate and glutamate metabolism